One subsystem of EMBL GEMs Actinomyces cardiffensis F0333, a genome-scale metabolic model of Actinomyces cardiffensis F0333: 3 reactions and 4 genes.
The model file names no subsystems; reactions are grouped by the subsystem or pathway that their identifiers have in BiGG, VMH, KEGG or MetaCyc, so a group may be only a fragment of its pathway.

1. Pyridoxal-5-phosphate synthase
   Glyceraldehyde 3-phosphate + L-Glutamine + Alpha-D-Ribose 5-phosphate → L-Glutamate + H+ + 3 H2O + Phosphate + Pyridoxal 5'-phosphate  (cytosol)
   Genes: pdxT [WP_005963921_1] and pdxS [WP_005963923_1]

2. Ornithine transacetylase, EC 2.3.1.35
   N2-Acetyl-L-ornithine + L-Glutamate ⇌ N-Acetyl-L-glutamate + Ornithine  (cytosol)
   Genes: WP_051057779.1

3. PUTA3, EC 1.2.1.88
   L-Glutamate 5-semialdehyde + H2O + NAD+ → L-Glutamate + 2 H+ + NADH  (cytosol)
   Genes: FFA61_RS08515 [WP_005962951_1]

Genes: WP_051057779.1, pdxT, pdxS, FFA61_RS08515

Subsystem: Amino Acid Metabolism